Aminobenzoate degradation in Azospira oryzae (strain ATCC BAA-33 / DSM 13638 / PS)
Subsystem of Path2Models BMID000000140236, a genome-scale metabolic model of Azospira oryzae (strain ATCC BAA-33 / DSM 13638 / PS). It holds 3 reactions and 11 genes.
The model assigns no subsystems; reactions are grouped by the KEGG pathway of their KEGG reaction, so a group may be only a fragment of its pathway. Arrows are two-way because the pipeline did not curate directions.

reaction | equation | compartment | EC | gene rule | PMID
MNXR1863_i: (S)-3-Hydroxybutanoyl-CoA hydro-lyase | H2O + crotonoyl-CoA(4-) <-> (S)-3-hydroxybutanoyl-CoA(4-) | intracellular | 4.2.1.-, 4.2.1.116, 4.2.1.17, 4.2.1.55 | Dsui_0323 or Dsui_1378 or MetaCyc_GHAS_502_MONOMER or MetaCyc_GHAS_521_MONOMER or MetaCyc_GHAS_981_MONOMER or MetaCyc_GHAS_1378_MONOMER or MetaCyc_GHAS_2041_MONOMER or MetaCyc_GHAS_2806_MONOMER or MetaCyc_GHAS_3388_MONOMER | -
MNXR59251_i: Benzoyl phosphate phosphohydrolase | H2O + Benzoyl phosphate <-> 2 H(+) + benzoate + phosphate | intracellular | 3.6.1.7 | Dsui_1251 | -
MNXR9872_i: Nitrile aminohydrolase | 2 H2O + benzonitrile <-> NH4(+) + benzoate | intracellular | 3.5.5.1, 3.5.5.5, 3.5.5.7 | Dsui_3402 | -